bin15.fa_assembly.RAST.mdl (vicru93/Community-scale-metabolic-modelling-in-AD): genome-scale metabolic model of an organism or community that the file does not name
File bin15.fa_assembly.RAST.mdl.xml in the GitHub repository vicru93/Community-scale-metabolic-modelling-in-AD.

The model has 903 reactions, 896 metabolites and 845 genes. Metabolites by compartment: cytosol 802, extracellular space 94.
The model file names no subsystems; reactions are grouped by the subsystem or pathway that their identifiers have in BiGG, VMH, KEGG or MetaCyc, so a group may be only a fragment of its pathway.

Subsystems (reactions, genes):
- Exchange and demand reactions: 95, 0
- Reactions with no subsystem: 78, 228
- Glycerophospholipid metabolism: 70, 11
- Transport: 60, 68
- Pyrimidine metabolism: 50, 31
- Purine metabolism: 46, 52
- Porphyrin and chlorophyll metabolism: 26, 28
- Fatty acid biosynthesis: 22, 25
- Glycine, serine and threonine metabolism: 17, 37
- Transport, Inner Membrane: 17, 36
- Valine, leucine and isoleucine degradation: 16, 21
- Phenylalanine, tyrosine and tryptophan biosynthesis: 16, 28
- Cysteine and methionine metabolism: 14, 18
- Fatty acid elongation: 14, 8
- Valine, leucine and isoleucine biosynthesis: 14, 20
- Histidine metabolism: 13, 25
- Fatty Acid Degradation: 13, 18
- Pantothenate and CoA biosynthesis: 12, 16
- Arginine and proline metabolism: 12, 8
- Ubiquinone and other terpenoid-quinone biosynthesis: 12, 20
- Lipopolysaccharide biosynthesis: 12, 2
- Glycolysis / Gluconeogenesis: 11, 24
- Alanine, aspartate and glutamate metabolism: 10, 24
- Inorganic Ion Transport and Metabolism: 9, 7
- Citrate cycle (TCA cycle): 9, 22
- Terpenoid backbone biosynthesis: 9, 8
- Nicotinate and nicotinamide metabolism: 9, 5
- Thiamine metabolism: 8, 8
- Amino sugar and nucleotide sugar metabolism: 8, 10
- One carbon pool by folate: 8, 7
- Lysine biosynthesis: 8, 10
- Methane metabolism: 7, 8
- Murein Recycling: 7, 18
- Pentose phosphate pathway: 7, 11
- Transport, extracellular: 7, 3
- Cell Envelope Biosynthesis: 6, 4
- molybdenum cofactor biosynthesis: 6, 10
- Peptidoglycan biosynthesis: 5, 6
- superpathway of chorismate metabolism: 5, 5
- Galactose metabolism: 5, 4
- Folate biosynthesis: 5, 7
- Pyruvate metabolism: 5, 6
- Cofactor and Prosthetic Group Biosynthesis: 5, 0
- Oxidative Phosphorylation: 4, 18
- Nitrogen metabolism: 4, 0
- Propanoate metabolism: 3, 4
- Glutathione metabolism: 3, 3
- Vitamin B6 metabolism: 3, 4
- D-Glutamine and D-glutamate metabolism: 3, 2
- biotin biosynthesis I: 3, 6
- Amino Acid Metabolism: 2, 2
- Cysteine Metabolism: 2, 4
- Inositol phosphate metabolism: 2, 2
- Glyoxylate and dicarboxylate metabolism: 2, 2
- Riboflavin metabolism: 2, 1
- Carbon fixation in photosynthetic organisms: 2, 4
- Lipoic acid metabolism: 2, 2
- Murein Biosynthesis: 2, 10
- Biotin metabolism: 2, 1
- Citric Acid Cycle: 2, 8
- Taurine and hypotaurine metabolism: 2, 2
- Respiration: 2, 2
- D-Alanine metabolism: 2, 4
- Sulfur metabolism: 2, 2
- beta-Alanine metabolism: 2, 8
- long-chain fatty acid activation: 2, 8
- Tryptophan metabolism: 2, 2
- Nucleotide Salvage Pathway: 2, 2
- thiazole biosynthesis II (aerobic bacteria): 2, 4
- Transport, Mitochondrial: 2, 0
- Transport, Outer Membrane Porin: 2, 0
- Fatty Acid Metabolism: 2, 0
- glycine betaine biosynthesis IV (from glycine): 2, 0
- Benzoate degradation: 1, 2
- L-lysine biosynthesis I: 1, 2
- Teichoic acid biosynthesis: 1, 2
- Purine and Pyrimidine Biosynthesis: 1, 2
- Streptomycin biosynthesis: 1, 2
- rubber biosynthesis: 1, 2
- Lipids: 1, 4
- Fructose and mannose metabolism: 1, 2
- glycerol degradation V: 1, 2
- Tyrosine metabolism: 1, 2
- Butanoate metabolism: 1, 8
- Methionine Metabolism: 1, 2
- ophiobolin F biosynthesis: 1, 2
- enterobacterial common antigen biosynthesis: 1, 2
- aerobic respiration I (cytochrome c): 1, 8
- Quinone Biosynthesis: 1, 2
- pyruvate fermentation to hexanol (engineered): 1, 4
- TCA cycle: 1, 4
- Carbon fixation pathways in prokaryotes: 1, 8
- Pentose and glucuronate interconversions: 1, 2
- Nucleotide Metabolism: 1, 2
- 9-decynoate biosynthesis: 1, 2
- Cofactor and Prosthetic Group Metabolism: 1, 2
- sedoheptulose bisphosphate bypass: 1, 2
- pyruvate fermentation to ethanol II: 1, 1
- Fatty acid activation: 1, 8
- Phenylalanine metabolism: 1, 5
- pyruvate fermentation to acetate and lactate I: 1, 8
- superpathway of branched chain amino acid biosynthesis: 1, 2
- ATP biosynthesis: 1, 17
- nitrate reduction I (denitrification): 1, 2
- thiamine diphosphate biosynthesis I (E. coli): 1, 2
- thioredoxin pathway: 1, 2
- thiazole biosynthesis I (facultative anaerobic bacteria): 1, 2
- thiazole component of thiamine diphosphate biosynthesis I: 1, 2
- Lysine degradation: 1, 0
- aminopropanol phosphate biosynthesis II: 1, 0
- Transport, Peroxisomal: 1, 0
- L-lysine degradation VII: 1, 0
- Oxidoreduction of electron transfer metabolites: 1, 0
- superpathway of (Kdo)2-lipid A biosynthesis: 1, 0
- Cofactor Metabolism: 1, 0
- Threonine and Lysine Metabolism: 1, 0
- iron reduction and absorption: 1, 0
- sporopollenin precursors biosynthesis: 1, 0
- Glycerolipid metabolism: 1, 0

Biomass reaction GramNegativeBiomass: 0.0121667 DNA + 0.544167 Protein + 0.191167 mRNA + 0.00160004 CoA + 0.00160004 ACP + 0.00160004 NAD + 0.00160004 NADP + 0.00160004 K+ + 0.00160004 Mg + 0.00160004 fe3 + 0.00160004 Ca2+ + 0.00160004 Cl- + 0.00160004 Co2+ + 0.00160004 Cu2+ + 0.00160004 FAD + 0.00160004 Fe2+ + 0.00160004 Mn2+ + 0.00160004 Sulfate + 0.00160004 Zn2+ + 0.00160004 Pyridoxal phosphate + 0.00160004 Riboflavin + 0.00160004 S-Adenosyl-L-methionine + 0.00160004 10-Formyltetrahydrofolate + 0.00160004 Tetrahydrofolate + 0.00160004 5-Methyltetrahydrofolate + 0.00160004 GSH + 0.00160004 Heme + 0.00160004 Siroheme + 0.00160004 Spermidine + 0.00160004 Putrescine + 0.00160004 TPP + 0.00160004 Ubiquinone-8 + 0.00160004 2-Demethylmenaquinone 8 + 0.00160004 Menaquinone 8 + 0.00160004 Calomide + 0.0248035 Stearoylcardiolipin (B. subtilis) + 0.0248035 Phosphatidylglycerol dioctadecanoyl + 0.0248035 phosphatidylethanolamine dioctadecanoyl + 0.0320793 Lauroyl-KDO2-lipid IV(A) + 0.0320793 Bactoprenyl diphosphate + 0.0320793 Peptidoglycan polymer (n subunits) + 40 ATP + 40 H2O => 0.00160004 apo-ACP + 39.9984 Phosphate + 0.00160004 Dimethylbenzimidazole + 0.00160004 Cobinamide + 0.0320793 Peptidoglycan polymer (n-1 subunits) + 40 ADP + 40 H+ + Biomass